# Arginine and proline metabolism - Campylobacter coli 15-537360
KEGG pathway ccq00330
Organism: Campylobacter coli 15-537360 (Prokaryotes > Bacteria > Campylobacterota > Campylobacter)
Projected from a reference pathway through KEGG orthologs, so not all of it need apply to this organism.
Class: Metabolism > Amino acid metabolism

Proline biosynthesis, glutamate => proline (module M00015, complete in this genome)
1. L-Glutamate => L-Glutamyl 5-phosphate. ATP + L-Glutamate <=> ADP + L-Glutamyl 5-phosphate (R00239, EC 2.7.2.11). Catalysed by glutamate 5-kinase: proB (N149_1617).
2. L-Glutamyl 5-phosphate => L-Glutamate 5-semialdehyde. L-Glutamate 5-semialdehyde + Orthophosphate + NADP+ <=> L-Glutamyl 5-phosphate + NADPH + H+ (R03313, EC 1.2.1.41). Catalysed by glutamate-5-semialdehyde dehydrogenase: N149_0542.
3. L-Glutamate 5-semialdehyde <=> (S)-1-Pyrroline-5-carboxylate. L-Glutamate 5-semialdehyde <=> (S)-1-Pyrroline-5-carboxylate + H2O (R03314). Non-enzymatic.
4. (S)-1-Pyrroline-5-carboxylate <=> L-Proline. L-Proline + NADP+ <=> (S)-1-Pyrroline-5-carboxylate + NADPH + H+ (R01251, EC 1.5.1.2). Catalysed by pyrroline-5-carboxylate reductase: N149_1017.

Proline degradation, proline => glutamate (module M00970, complete in this genome)
1. L-Proline => (S)-1-Pyrroline-5-carboxylate. L-Proline + Quinone <=> (S)-1-Pyrroline-5-carboxylate + Hydroquinone (R01253, EC 1.5.5.2). Catalysed by RHH-type transcriptional regulator, proline utilization regulon repressor / proline dehydrogenase / delta 1-pyrroline-5-carboxylate dehydrogenase: N149_1451.
2. (S)-1-Pyrroline-5-carboxylate <=> L-Glutamate 5-semialdehyde. L-Glutamate 5-semialdehyde <=> (S)-1-Pyrroline-5-carboxylate + H2O (R03314). Non-enzymatic.
3. L-Glutamate 5-semialdehyde => L-Glutamate. L-Glutamate 5-semialdehyde + NADP+ + H2O <=> L-Glutamate + NADPH + H+ (R13148, EC 1.2.1.88). Catalysed by RHH-type transcriptional regulator, proline utilization regulon repressor / proline dehydrogenase / delta 1-pyrroline-5-carboxylate dehydrogenase: N149_1451.

Further reactions
* L-Arginine => Agmatine. L-Arginine <=> Agmatine + CO2 (R00566, EC 4.1.1.19). Catalysed by arginine decarboxylase: speA (N149_0705).
* (S)-1-Pyrroline-5-carboxylate <=> L-Proline. L-Proline + NAD+ <=> (S)-1-Pyrroline-5-carboxylate + NADH + H+ (R01248, EC 1.5.1.2). Catalysed by pyrroline-5-carboxylate reductase: N149_1017.
* Agmatine => N-Carbamoylputrescine. Agmatine + H2O <=> N-Carbamoylputrescine + Ammonia (R01416, EC 3.5.3.12). Catalysed by agmatine deiminase: N149_0819.
* N-Carbamoylputrescine => Putrescine. N-Carbamoylputrescine + H2O <=> Putrescine + CO2 + Ammonia (R01152, EC 3.5.1.53). Catalysed by N-carbamoylputrescine amidase: N149_0821.
* Agmatine => N1-[(S)-3-amino-3-carboxypropyl]agmatine. N1-[(S)-3-amino-3-carboxypropyl]agmatine + NADP+ + H2O <=> Agmatine + L-Aspartate 4-semialdehyde + NADPH + H+ (R13291, EC 1.5.1.55). Catalysed by carboxyaminopropylagmatine dehydrogenase: N149_1538.
* N1-[(S)-3-amino-3-carboxypropyl]agmatine => N1-(3-Aminopropyl)agmatine. N1-[(S)-3-amino-3-carboxypropyl]agmatine <=> N1-(3-Aminopropyl)agmatine + CO2 (R13284, EC 4.1.1.127). Catalysed by carboxyaminopropylagmatine decarboxylase: nspC (N149_1463).
* L-Glutamate 5-semialdehyde => L-Glutamate. L-Glutamate 5-semialdehyde + NAD+ + H2O <=> L-Glutamate + NADH + H+ (R00245, EC 1.2.1.88). Catalysed by RHH-type transcriptional regulator, proline utilization regulon repressor / proline dehydrogenase / delta 1-pyrroline-5-carboxylate dehydrogenase: N149_1451.
* (S)-1-Pyrroline-5-carboxylate => L-Glutamate. (S)-1-Pyrroline-5-carboxylate + NAD+ + 2 H2O <=> L-Glutamate + NADH + H+ (R00707, EC 1.2.1.88). Catalysed by RHH-type transcriptional regulator, proline utilization regulon repressor / proline dehydrogenase / delta 1-pyrroline-5-carboxylate dehydrogenase: N149_1451.
* L-1-Pyrroline-3-hydroxy-5-carboxylate => Hydroxyproline. Hydroxyproline + NAD+ <=> L-1-Pyrroline-3-hydroxy-5-carboxylate + NADH + H+ (R03291, EC 1.5.1.2). Catalysed by pyrroline-5-carboxylate reductase: N149_1017.
* L-1-Pyrroline-3-hydroxy-5-carboxylate => Hydroxyproline. Hydroxyproline + NADP+ <=> L-1-Pyrroline-3-hydroxy-5-carboxylate + NADPH + H+ (R03293, EC 1.5.1.2). Catalysed by pyrroline-5-carboxylate reductase: N149_1017.
* L-4-Hydroxyglutamate semialdehyde => L-erythro-4-Hydroxyglutamate. L-erythro-4-Hydroxyglutamate + NADH + H+ <=> L-4-Hydroxyglutamate semialdehyde + NAD+ + H2O (R05051, EC 1.2.1.88). Catalysed by RHH-type transcriptional regulator, proline utilization regulon repressor / proline dehydrogenase / delta 1-pyrroline-5-carboxylate dehydrogenase: N149_1451.
* L-erythro-4-Hydroxyglutamate => (4R)-4-Hydroxy-2-oxoglutarate. L-erythro-4-Hydroxyglutamate + 2-Oxoglutarate <=> (4R)-4-Hydroxy-2-oxoglutarate + L-Glutamate (R05052, EC 2.6.1.1). Catalysed by aspartate aminotransferase: N149_0703.
* L-1-Pyrroline-3-hydroxy-5-carboxylate => L-erythro-4-Hydroxyglutamate. L-1-Pyrroline-3-hydroxy-5-carboxylate + NAD+ + 2 H2O <=> L-erythro-4-Hydroxyglutamate + NADH + H+ (R04444, EC 1.2.1.88). Catalysed by RHH-type transcriptional regulator, proline utilization regulon repressor / proline dehydrogenase / delta 1-pyrroline-5-carboxylate dehydrogenase: N149_1451.
* L-1-Pyrroline-3-hydroxy-5-carboxylate => L-erythro-4-Hydroxyglutamate. L-1-Pyrroline-3-hydroxy-5-carboxylate + NADP+ + 2 H2O <=> L-erythro-4-Hydroxyglutamate + NADPH + H+ (R04445, EC 1.2.1.88). Catalysed by RHH-type transcriptional regulator, proline utilization regulon repressor / proline dehydrogenase / delta 1-pyrroline-5-carboxylate dehydrogenase: N149_1451.

Modules complete in this genome
* Proline biosynthesis, glutamate => proline (M00015)
* Proline degradation, proline => glutamate (M00970)
